Methionine and cysteine metabolism in Helicobacter cinaedi CCUG 18818
Subsystem of AGORA 1.03 Helicobacter cinaedi CCUG 18818, a genome-scale metabolic model of Helicobacter cinaedi CCUG 18818. It holds 15 reactions and 11 genes.

1. Methyltransferase (5MTHCYST)
   5 Methyltetrahydropteroyltri L glutamate + S-Adenosyl-L-homocysteine + proton ⇌ S-Adenosyl-L-methionine + Tetrahydropteroyltri L glutamate  (cytosol)
   Genes: 537971.5.peg.787

2. O-Acetyl-L-homoserine acetate-lyase (AHSERL3)
   O-Acetyl-L-homoserine + Reduced thioredoxin + thiosulfate(2-) ⇌ acetate + proton + L-homocysteine + Sulfite + Oxidized thioredoxin  (cytosol)
   Genes: 537971.5.peg.1989

3. cysteine synthase (Thiosulfate) (CYSS3r)
   O-Acetyl-L-serine + Reduced thioredoxin + thiosulfate(2-) ⇌ acetate + L-cysteine + proton + Sulfite + Oxidized thioredoxin  (cytosol)
   Genes: 537971.5.peg.1574 or 537971.5.peg.1873

4. Cysteine Desulfhydrase (CYSDS), EC 4.4.1.1, 4.4.1.28, 4.4.1.8
   L-cysteine + Water → Hydrogen sulfide + Ammonium + pyruvate  (cytosol)
   Genes: 537971.5.peg.1579

5. O-acetylhomoserine (thiol)-lyase (AHSERL2), EC 2.5.1.49
   O-Acetyl-L-homoserine + Hydrogen sulfide → acetate + proton + L-homocysteine  (cytosol)
   Genes: 537971.5.peg.1989

6. Cystathionine Beta-Synthase (CYSTS), EC 4.2.1.22
   L-homocysteine + L-serine → L-cystathionine + Water  (cytosol)
   Genes: 537971.5.peg.1574

7. Cystathionine G-Lyase (CYSTGL), EC 4.4.1.1
   L-cystathionine + Water → 2-Oxobutanoate + L-cysteine + Ammonium  (cytosol)
   Genes: 537971.5.peg.1579

8. 5 methyltetrahydropteroyltriglutamate homocysteine S methyltransferase (MTHPTGHM)
   5 Methyltetrahydropteroyltri L glutamate + L-homocysteine → L-methionine + Tetrahydropteroyltri L glutamate  (cytosol)
   Genes: 537971.5.peg.787

9. Methionine Adenosyltransferase (METAT), EC 2.5.1.6
   ATP + Water + L-methionine → S-Adenosyl-L-methionine + hydrogenphosphate + Diphosphate  (cytosol)
   Genes: 537971.5.peg.1374

10. cysteine synthase (CYSS), EC 2.5.1.47, 2.5.1.65
   O-Acetyl-L-serine + Hydrogen sulfide → acetate + L-cysteine + proton  (cytosol)
   Genes: 537971.5.peg.1574 or 537971.5.peg.1873

11. O-succinylhomoserine lyase (H2S), irreversible (SHSL2), EC 2.5.1.-, 2.5.1.48
   Hydrogen sulfide + O-Succinyl-L-homoserine → proton + L-homocysteine + Succinate  (cytosol)
   Genes: 537971.5.peg.1989

12. homoserine O-succinyltransferase (HSST), EC 2.3.1.46
   L-homoserine + Succinyl-CoA → Coenzyme A + O-Succinyl-L-homoserine  (cytosol)
   Genes: 537971.5.peg.1988

13. S-ribosylhomocysteine cleavage enzyme (RHCCE), EC 4.4.1.21
   S-Ribosyl-L-homocysteine → 4,5-dihydroxy-2,3-pentanedione + L-homocysteine  (cytosol)
   Genes: 537971.5.peg.612

14. Serine acetyltransferase (EC 2.3.1.30) (SERATi)
   Acetyl-CoA + L-serine → O-Acetyl-L-serine + Coenzyme A  (cytosol)
   Genes: 537971.5.peg.1305 or 537971.5.peg.255

15. L-Serine Ammonia-Lyase Ec:4.3.1.17 (r0060)
   L-serine → Ammonium + pyruvate  (cytosol)
   Genes: 537971.5.peg.1067